Valine, leucine and isoleucine degradation in Mycobacterium avium subsp. paratuberculosis K-10
Subsystem of KBase model GCF_000007865.1, a genome-scale metabolic model of Mycobacterium avium subsp. paratuberculosis K-10. It holds 23 reactions and 69 genes.
The model file names no subsystems; reactions are grouped by the subsystem or pathway that their identifiers have in BiGG, VMH, KEGG or MetaCyc, so a group may be only a fragment of its pathway.

reaction | equation | compartment | EC | gene rule | PMID
(2S,3S)-3-hydroxy-2-methylbutanoyl-CoA:NAD+ oxidoreductase | NAD + 2-methyl-3-hydroxy-butyryl-CoA ⇌ NADH + H+ + 2-Methylacetoacetyl-CoA | cytosol | 1.1.1.178, 1.1.1.35 | MAP_RS04040 and MAP_RS20320 and MAP_RS08725 | -
acetyl-CoA:propanoyl-CoA 2-C-acetyltransferase | Acetyl-CoA + Propionyl-CoA ⇌ CoA + 2-Methylacetoacetyl-CoA | cytosol | 2.3.1.16, 2.3.1.9 | MAP_RS04035 or (MAP_RS13485 and MAP_RS12415 and MAP_RS02605 and MAP_RS03750 and MAP_RS03505 and MAP_RS18935 and MAP_RS10465 and MAP_RS12275 and MAP_RS14820 and MAP_RS08720 and MAP_RS03700 and MAP_RS17155) | -
2-methylpropanoyl-CoA:enzyme N6-(dihydrolipoyl)lysine S-(2-methylpropanoyl)transferase | Dihydrolipoamide + Isobutyryl-CoA ⇌ CoA + S-(2-Methylpropionyl)-dihydrolipoamide | cytosol | 2.3.1.168 | MAP_RS09940 and MAP_RS11760 | -
rxn07431 | Lipoamide + 2-Methyl-1-hydroxypropyl-TPP ⇌ TPP + S-(2-Methylpropionyl)-dihydrolipoamide | cytosol | 1.2.4.4 | MAP_RS11765 and MAP_RS11770 | -
rxn07434 | TPP + H+ + 3MOP → CO2 + 2-Methyl-1-hydroxybutyl-TPP | cytosol | 1.2.4.4 | MAP_RS11765 and MAP_RS11770 | -
rxn07435 | Lipoamide + 2-Methyl-1-hydroxybutyl-TPP ⇌ TPP + S-(2-Methylbutanoyl)-dihydrolipoamide-E | cytosol | 1.2.4.4 | MAP_RS11765 and MAP_RS11770 | -
rxn07433 | Lipoamide + 3-Methyl-1-hydroxybutyl-TPP ⇌ TPP + S-(3-Methylbutanoyl)-dihydrolipoamide-E | cytosol | 1.2.4.4 | MAP_RS11765 and MAP_RS11770 | -
rxn07430 | TPP + H+ + 3-Methyl-2-oxobutanoate → CO2 + 2-Methyl-1-hydroxypropyl-TPP | cytosol | 1.2.4.4 | MAP_RS11765 and MAP_RS11770 | -
rxn07432 | TPP + H+ + 4MOP ⇌ CO2 + 3-Methyl-1-hydroxybutyl-TPP | cytosol | 1.2.4.4 | MAP_RS11765 and MAP_RS11770 | -
3-methylbutanoyl-CoA:enzyme N6-(dihydrolipoyl)lysine S-(3-methylbutanoyl)transferase | Dihydrolipoamide + Isovaleryl-CoA ⇌ CoA + S-(3-Methylbutanoyl)-dihydrolipoamide-E | cytosol | 2.3.1.168 | MAP_RS09940 and MAP_RS11760 | -
(S)-2-methylbutanoyl-CoA:enzyme N6-(dihydrolipoyl)lysine S-(2-methylbutanoyl)transferase | Dihydrolipoamide + 2-Methylbutyryl-CoA ⇌ CoA + S-(2-Methylbutanoyl)-dihydrolipoamide-E | cytosol | 2.3.1.168 | MAP_RS09940 and MAP_RS11760 | -
(S)-3-Hydroxy-3-methylglutaryl-CoA hydro-lyase (trans-3-methylglutaconyl-CoA-forming) | HMG-CoA ⇌ H2O + 3-Methylglutaconyl-CoA | cytosol | 4.2.1.18 | MAP_RS04605 | -
3-Methylcrotonoyl-CoA:carbon-dioxide ligase (ADP-forming) | ATP + H2CO3 + Dimethylacryloyl-CoA ⇌ ADP + Phosphate + H+ + 3-Methylglutaconyl-CoA | cytosol | 6.4.1.4 | (MAP_RS11790 and MAP_RS04615) or (MAP_RS11795 and MAP_RS04620 and MAP_RS17475) | -
L-Isoleucine:2-oxoglutarate aminotransferase | 2-Oxoglutarate + L-Isoleucine ⇌ L-Glutamate + 3MOP | cytosol | 2.6.1.42 | MAP_RS09905 | -
L-Valine:2-oxoglutarate aminotransferase | 2-Oxoglutarate + L-Valine ⇌ L-Glutamate + 3-Methyl-2-oxobutanoate | cytosol | 2.6.1.42, 2.6.1.6 | MAP_RS09905 | -
L-Leucine:2-oxoglutarate aminotransferase | 2-Oxoglutarate + L-Leucine ⇌ L-Glutamate + 4MOP | cytosol | 2.6.1.42, 2.6.1.6, 2.6.1.67 | MAP_RS09905 | -
(S)-3-Hydroxyisobutyryl-CoA hydro-lyase | H2O + Methacrylyl-CoA ⇌ (S)-3-Hydroxyisobutyryl-CoA | cytosol | 4.2.1.17 | (MAP_RS05185 and MAP_RS18720) or (MAP_RS07540 and MAP_RS06090 and MAP_RS02930 and MAP_RS15995 and MAP_RS18760 and MAP_RS12225 and MAP_RS21225 and MAP_RS04475 and MAP_RS13450 and MAP_RS11755 and MAP_RS12235 and MAP_RS01260 and MAP_RS12190 and MAP_RS14860 and MAP_RS13480 and MAP_RS00775 and MAP_RS20255 and MAP_RS12230 and MAP_RS21215 and MAP_RS20135 and MAP_RS17885 and MAP_RS08545 and MAP_RS14320 and MAP_RS03490 and MAP_RS04285 and MAP_RS12215 and MAP_RS08105 and MAP_RS15830 and MAP_RS02800 and MAP_RS07565) | -
(S)-3-Hydroxyisobutyryl-CoA hydrolase | H2O + (S)-3-Hydroxyisobutyryl-CoA → CoA + H+ + 3-Hydroxyisobutyrate | cytosol | 3.1.2.4 | MAP_RS05190 | -
(2S,3S)-3-Hydroxy-2-methylbutanoyl-CoA hydro-liase | 2-methyl-3-hydroxy-butyryl-CoA ⇌ H2O + Tiglyl-CoA | cytosol | 4.2.1.17 | (MAP_RS06090 and MAP_RS07540 and MAP_RS02930 and MAP_RS15995 and MAP_RS18760 and MAP_RS21225 and MAP_RS12225 and MAP_RS04475 and MAP_RS13450 and MAP_RS11755 and MAP_RS12235 and MAP_RS01260 and MAP_RS12190 and MAP_RS14860 and MAP_RS13480 and MAP_RS00775 and MAP_RS20255 and MAP_RS12230 and MAP_RS21215 and MAP_RS20135 and MAP_RS14320 and MAP_RS08545 and MAP_RS17885 and MAP_RS03490 and MAP_RS04285 and MAP_RS12215 and MAP_RS08105 and MAP_RS15830 and MAP_RS02800 and MAP_RS07565) or (MAP_RS04040 and MAP_RS08725) | -
Branched-chain acyl-CoA dehydrogenase | FADH2 + Tiglyl-CoA → FAD + H+ + 2-Methylbutyryl-CoA | cytosol | 1.3.99.12 | MAP_RS16365 | -
3-Methylbutanoyl-CoA:(acceptor) 2,3-oxidoreductase | FADH2 + Dimethylacryloyl-CoA → FAD + H+ + Isovaleryl-CoA | cytosol | 1.3.8.4, 1.3.99.10, 1.3.99.3 | MAP_RS16400 and MAP_RS04625 and MAP_RS11785 and MAP_RS07905 and MAP_RS11980 | -
L-Alanine:3-oxopropanoate aminotransferase | L-Alanine + 3-Oxo-2-methylpropanoate ⇌ Pyruvate + L-3-Amino-isobutyrate | cytosol | 2.6.1.18 | MAP_RS17720 | -
(R)-Methylmalonyl-CoA CoA-carbonylmutase | L-methylmalonyl-CoA ⇌ Succinyl-CoA | cytosol | 5.4.99.2 | MAP_RS06230 and MAP_RS03440 | -